1262708.0 (lanl/friendlyNets): Sulfur metabolism
Organism: Bacillus sp. CAG:988
4 reactions and 1 gene.
The model file names no subsystems; reactions are grouped by the subsystem or pathway that their identifiers have in BiGG, VMH, KEGG or MetaCyc, so a group may be only a fragment of its pathway.

1. adenosine 3',5'-bisphosphate,sulfite:oxidized-thioredoxin oxidoreductase (3'-phosphoadenosine-5'-phosphosulfate -forming) (rxn05239_c0), EC 1.8.4.8
   3-phosphoadenylylsulfate + trdrd → Adenosine 3-5-bisphosphate + Sulfite + H+ + trdox  (cytosol)
   Genes: CDE08482.1

2. Sulfite:oxygen oxidoreductase (rxn00383_c0), EC 1.8.3.1
   H2O + O2 + Sulfite → H2O2 + Sulfate + H+  (cytosol)

3. Trithionate thiosulfohydrolase (rxn01415_c0), EC 3.12.1.1
   H2S2O3 + Sulfate + H+ → Trithionate + H2O  (cytosol)

4. hydrogen-sulfide:NADP+ oxidoreductase (rxn00623_c0), EC 1.8.1.2, 1.8.2.2
   3 H2O + 3 NADP + H2S → 3 NADPH + 3 H+ + Sulfite  (cytosol)